# Cardiolipin Biosynthesis CL(i-12:0/i-16:0/a-17:0/i-12:0) (SMP0052415, PW053323)

Organism: Homo sapiens
Category: Disease

## Description
Cardiolipin (CL) is an important component of the inner mitochondrial membrane where it constitutes about 20% of the total lipid composition. It is essential for the optimal function of numerous enzymes that are involved in mitochondrial energy metabolism. (Wikipedia) Cardiolipin biosynthesis occurs mainly in the mitochondria, but there also exists an alternative synthesis route for CDP-diacylglycerol that takes place in the endoplasmic reticulum. This second route may supplement this pathway. All membrane-localized enzymes are coloured dark green in the image. First, dihydroxyacetone phosphate (or glycerone phosphate) from glycolysis is used by the cytosolic enzyme glycerol-3-phosphate dehydrogenase [NAD(+)] to synthesize sn-glycerol 3-phosphate. Second, the mitochondrial outer membrane enzyme glycerol-3-phosphate acyltransferase esterifies an acyl-group to the sn-1 position of sn-glycerol 3-phosphate to form 1-acyl-sn-glycerol 3-phosphate (lysophosphatidic acid or LPA). Third, the enzyme 1-acyl-sn-glycerol-3-phosphate acyltransferase converts LPA into phosphatidic acid (PA or 1,2-diacyl-sn-glycerol 3-phosphate) by esterifying an acyl-group to the sn-2 position of the glycerol backbone. PA is then transferred to the inner mitochondrial membrane to continue cardiolipin synthesis. Fourth, magnesium-dependent phosphatidate cytidylyltransferase catalyzes the conversion of PA into CDP-diacylglycerol. Fifth, CDP-diacylglycerol--glycerol-3-phosphate 3-phosphatidyltransferase synthesizes phosphatidylglycerophosphate (PGP). Sixth, phosphatidylglycerophosphatase and protein-tyrosine phosphatase dephosphorylates PGP to form phosphatidylglycerol (PG). Last, cardiolipin synthase catalyzes the synthesis of cardiolipin by transferring a phosphatidyl group from a second CDP-diacylglycerol to PG. It requires a divalent metal cation cofactor. Newly synthesized cardiolipins undergo remodeling, a process carried out by the enzyme tafazzin. A mutated tafazzin gene disrupts this post-synthetic remodeling and causes Barth syndrome (BTHS), an X-linked human disease (PMID: 16973164). BTHS patients seem to lack acyl specificity and consequently, many potential cardiolipin species can exist (PMID: 16226238).

## Reactions
1. NADH + Dihydroxyacetone phosphate + Hydrogen Ion => NAD + Glycerol 3-phosphate; catalyst: Glycerol-3-phosphate dehydrogenase [NAD(+)], cytoplasmic (GPD1)
2. Isododecanoyl-CoA + Glycerol 3-phosphate => Coenzyme A + LPA(i-12:0/0:0); catalyst: Glycerol-3-phosphate acyltransferase 1, mitochondrial (GPAM)
3. LPA(i-12:0/0:0) + Isohexadecanoyl-CoA => Coenzyme A + PA(i-12:0/i-16:0); catalyst: 1-acyl-sn-glycerol-3-phosphate acyltransferase epsilon (AGPAT5)
4. Cytidine triphosphate + PA(i-12:0/i-16:0) => CDP-DG(i-12:0/i-16:0) + Pyrophosphate; catalyst: Phosphatidate cytidylyltransferase 2 (CDS2); EC 2.7.7.41
5. CDP-DG(i-12:0/i-16:0) + Glycerol 3-phosphate => Cytidine monophosphate + PGP(i-12:0/i-16:0); catalyst: CDP-diacylglycerol--glycerol-3-phosphate 3-phosphatidyltransferase, mitochondrial (PGS1); EC 2.7.8.5
6. Water + PGP(i-12:0/i-16:0) => PG(i-12:0/i-16:0) + Phosphate; catalyst: Phosphatidylglycerophosphatase and protein-tyrosine phosphatase 1 (PTPMT1)
7. PG(i-12:0/i-16:0) + CDP-DG(a-17:0/i-12:0) => Cytidine monophosphate + CL(i-12:0/i-16:0/a-17:0/i-12:0); catalyst: Cardiolipin synthase (CRLS1)

## Linked pathways
Glycolysis via Dihydroxyacetone phosphate

## Proteins
Phosphatidate cytidylyltransferase 2 (CDS2, O95674); Cardiolipin synthase (CRLS1, Q9UJA2); CDP-diacylglycerol--glycerol-3-phosphate 3-phosphatidyltransferase, mitochondrial (PGS1, Q32NB8); Glycerol-3-phosphate acyltransferase 1, mitochondrial (GPAM, Q9HCL2); Glycerol-3-phosphate dehydrogenase [NAD(+)], cytoplasmic (GPD1, P21695); Phosphatidylglycerophosphatase and protein-tyrosine phosphatase 1 (PTPMT1, Q8WUK0); 1-acyl-sn-glycerol-3-phosphate acyltransferase epsilon (AGPAT5, Q9NUQ2)

## Metabolites
CDP-DG(a-17:0/i-12:0); CDP-DG(i-12:0/i-16:0); CL(i-12:0/i-16:0/a-17:0/i-12:0); Coenzyme A; Cytidine monophosphate; Cytidine triphosphate; Dihydroxyacetone phosphate; Glycerol 3-phosphate; Hydrogen Ion; Isododecanoyl-CoA; Isohexadecanoyl-CoA; LPA(i-12:0/0:0); NAD; NADH; PA(i-12:0/i-16:0); PG(i-12:0/i-16:0); PGP(i-12:0/i-16:0); Phosphate; Pyrophosphate; Water

## References
PMID 16678169, PMID 21173190, PMID 22409430, PMID 18238778, PMID 16460752, PMID 24549054, PMID 7772607, PMID 14702039, PMID 17974005